# Novobiocin biosynthesis - Staphylococcus aureus subsp. aureus ST228/16125 (MRSA)
KEGG pathway sauw00401
Organism: Staphylococcus aureus subsp. aureus ST228/16125 (MRSA) (Prokaryotes > Bacteria > Bacilli > Staphylococcus)
Projected from a reference pathway through KEGG orthologs, so not all of it need apply to this organism.
Class: Metabolism > Biosynthesis of other secondary metabolites

Reactions:
- L-Tyrosine <=> 3-(4-Hydroxyphenyl)pyruvate. L-Tyrosine + 2-Oxoglutarate <=> 3-(4-Hydroxyphenyl)pyruvate + L-Glutamate (R00734, EC 2.6.1.9). Catalysed by histidinol-phosphate aminotransferase: hisC (SAI5S5_1005580), SAI5S5_1020030.
- Prephenate => 3-(4-Hydroxyphenyl)pyruvate. Prephenate + NAD+ <=> 3-(4-Hydroxyphenyl)pyruvate + CO2 + NADH + H+ (R01728, EC 1.3.1.12). Catalysed by prephenate dehydrogenase: tyrA (SAI5S5_1009780).
